L-selenocysteine biosynthesis I (bacteria) in an organism or community that the file does not name
Subsystem of output_orthofinder_from_LF82 (PaulineGHG/aucomana), a genome-scale metabolic model of an organism or community that the file does not name. It holds 3 reactions and 3 genes.

reaction | equation | compartment | EC | gene rule | PMID
2.7.9.3-RXN: selenophosphate synthase | H2O + selenide + ATP -> selenophosphate + phosphate + AMP | cytosol | - | SF1459 | -
2.9.1.1-RXN: L-seryl-tRNA(Sec) selenium transferase | selenophosphate + an L-seryl-[tRNAsec] -> phosphate + an L-selenocysteinyl-[tRNAsec] | cytosol | - | SF3629 | -
RXN0-2161: Seryl-tRNA synthetase, also charges selenocysteinyl-tRNA with serine | a tRNAsec + L-serine + ATP -> an L-seryl-[tRNAsec] + diphosphate + AMP | cytosol | - | SF0852 | -

Genes: SF1459, SF3629, SF0852